One subsystem of 35814.53 (emmamglass/ProbioticsAndWomensHealth), a genome-scale metabolic model of Bordetella holmesii: 7 reactions and 12 genes.
The model file names no subsystems; reactions are grouped by the subsystem or pathway that their identifiers have in BiGG, VMH, KEGG or MetaCyc, so a group may be only a fragment of its pathway.
Gene identifiers with a prefix, such as bho:D560_3045, appear to be sequence matches in KEGG and can belong to other species.

1. Acetate Kinase (Ec:2.7.2.1), EC 2.7.2.15
   Acetate + ATP ⇌ Acetylphosphate + ADP  (cytosol)
   Genes: bho:D560_3045 or achr:C2U31_11105

2. Acetyl-Coa:Phosphate Acetyltransferase, EC 2.3.1.8
   Phosphate + Acetyl-CoA ⇌ CoA + Acetylphosphate  (cytosol)
   Genes: bpdz:BBN53_14330

3. 3-Sulfino-L-alanine carboxy-lyase, EC 4.1.1.15, 4.1.1.29
   3-Sulfinoalanine + H+ → Hypotaurine + CO2  (cytosol)
   Genes: bhz:ACR54_02304

4. 3-Sulfo-L-Alanine Carboxy-Lyase (Taurine-Forming), EC 4.1.1.-, 4.1.1.15, 4.1.1.29
   L-Cysteate + H+ → CO2 + Taurine  (cytosol)
   Genes: bhz:ACR54_02304

5. (5-L-Glutamyl)-Peptide:Taurine 5-Glutamyltransferase, EC 2.3.2.2
   Taurine + (5-L-Glutamyl)-peptide ⇌ 5-Glutamyl-taurine + Peptide  (cytosol)
   Genes: bho:D560_2536 or bhz:ACR54_03027 or bhm:D558_0984 or bho:D560_0843 or bhm:D558_2919

6. Taurine:ferricytochrome-c oxidoreductase (deaminating), EC 1.4.2.-
   H2O + 2 Cytochrome c3+ + Taurine ⇌ Sulfoacetaldehyde + NH3 + 2 H+ + 2 Cytochrome c2+  (cytosol)
   Genes: bxe:Bxe_B0684

7. Taurine, 2-oxoglutarate:O2 oxidoreductase (sulfite-forming), EC 1.14.11.17
   O2 + 2-Oxoglutarate + Taurine → Aminoacetaldehyde + CO2 + Succinate + Sulfite  (cytosol)
   Genes: eoc:CE10_0333 or bho:D560_3462

Subsystem: Taurine and hypotaurine metabolism